Arginine degradation in Homo sapiens
Subsystem of S1SBMLmodel (MolecularBioinformatics/NAD-GSMM), a genome-scale metabolic model of Homo sapiens. It holds 6 reactions and 8 genes.

reaction | equation | compartment | EC | gene rule | PMID
ARGDCm L-Arginine --> Agmatine + CO2 | L-Arginine + H => Agmatine + CO2 | unknownCompartment2 | 4.1.1.19 | AZIN2 | -
AGMTm Agmatine + H2O --> Putrescine + Urea | Agmatine + H2O <=> Putrescine + Urea | unknownCompartment2 | 3.5.3.11 | AGMAT | -
PTRCAT1m MitoCore Acetyl-CoA + Putrescine --> CoA + N-Acetylputrescine | Acetyl-CoA + Putrescine => N-Acetylputrescine + CoA + H | unknownCompartment2 | 2.3.1.57 | SAT2 | -
APRTO2m MitoCore N-Acetylputrescine + H2O + Oxygen --> N4-Acetylaminobutanal + Ammonia + Hydrogen peroxide | N-Acetylputrescine + H2O + Oxygen => Hydrogen peroxide + N4-Acetylaminobutanal + Ammonia | unknownCompartment2 | 1.4.3.4 | MAOB | -
NABTNOm N4-Acetylaminobutanal + NAD+ + H2O --> 4-Acetamidobutanoate + NADH + H+ | H2O + N4-Acetylaminobutanal + NAD => 4-Acetamidobutanoate + 2 H + NADH | unknownCompartment2 | 1.2.1.3 | ALDH1B1 or ALDH3A2 or ALDH7A1 or ALDH9A1 | -
4aabutn MitoCore 4-Acetamidobutanoate + H2O --> 4-Aminobutanoate + Acetate | 4-Acetamidobutanoate + H2O => 4-Aminobutanoate + Acetate | unknownCompartment2 | 3.5.1.63 | unknown gene | -

Genes: AZIN2, AGMAT, SAT2, MAOB, ALDH1B1, ALDH3A2, ALDH7A1, ALDH9A1